L-valine biosynthesis in Thalassiosira pseudonana
Subsystem of phaeogem Thalassiosira pseudonana, a genome-scale metabolic model of Thalassiosira pseudonana. It holds 4 reactions and 10 genes.

1. (S)-2-acetolactate pyruvate-lyase (carboxylating)
   H+ + 2 pyruvate → (S)-2-acetolactate + CO2  (cytosol)
   Genes: THAPSDRAFT_23175

2. (R)-2,3-Dihydroxy-3-methylbutanoate:NADP+ oxidoreductase (isomerizing)
   (S)-2-acetolactate + NADPH + H+ → (2R)-2,3-dihydroxy-3-methylbutanoate + NADP+  (cytosol)
   Genes: (THAPSDRAFT_21129) or (THAPSDRAFT_23228) or (THAPSDRAFT_261756 and THAPSDRAFT_264361)

3. probable dihydroxyacid dehydratase
   (2R)-2,3-dihydroxy-3-methylbutanoate → 3-methyl-2-oxobutanoate + H2O  (cytosol)
   Genes: THAPSDRAFT_27997

4. branched-chain amino acid aminotransferase
   L-valine + 2-oxoglutarate ⇌ L-glutamate + 3-methyl-2-oxobutanoate  (cytosol)
   Genes: (THAPSDRAFT_33194) or (THAPSDRAFT_35186) or (THAPSDRAFT_21813) or (THAPS_35740)